Propanoate metabolism in Clostridium celatum
Subsystem of 36834.0 (lanl/friendlyNets), a genome-scale metabolic model of Clostridium celatum. It holds 5 reactions and 5 genes.
The model file names no subsystems; reactions are grouped by the subsystem or pathway that their identifiers have in BiGG, VMH, KEGG or MetaCyc, so a group may be only a fragment of its pathway.

- CoA + 2-Oxobutyrate <-> Propionyl-CoA + Formate in the cytosol. propanoyl-CoA:formate C-propanoyltransferase (EC 2.3.1.-, 2.3.1.54), encoded by MCE9656829.1 or MCE9654644.1.
- Phosphate + Propionyl-CoA <-> Propionyl phosphate + CoA in the cytosol. propanoyl-CoA:phosphate propanoyltransferase (EC 2.3.1.-, 2.3.1.222, 2.3.1.8), encoded by MCE9653840.1.
- Glycerone-phosphate -> 2-Oxopropanal + Phosphate in the cytosol. glycerone-phosphate phosphate-lyase (methylglyoxal-forming) (EC 4.2.3.3), encoded by MCE9654701.1.
- Propanal + NADH + H+ <-> Optal + NAD in the cytosol. Propane-1,3-diol:NAD+ 1-oxidoreductase (EC 1.1.1.1, 1.1.1.202), encoded by MCE9655796.1.
- CoA + 2-Oxobutyrate + 2 Oxidizedferredoxin -> CO2 + H+ + Propionyl-CoA + 2 Reducedferredoxin in the cytosol. 2-oxobutanoate:ferredoxin 2-oxidoreductase (CoA-propanoylating) (EC 1.2.7.1, 1.2.7.2), no gene assigned.

Genes: MCE9656829.1, MCE9654644.1, MCE9654701.1, MCE9653840.1, MCE9655796.1